Reactions with no subsystem in an organism or community that the file does not name
Subsystem of 2016_01_18_meoh_models (marichards/methanococcus), a genome-scale metabolic model of an organism or community that the file does not name. It holds 38 reactions and 27 genes.

1. R-Tartrate hydro-lyase, EC 4.2.1.32, 4.2.1.81
   Tartrate => H2O + Oxaloacetate  (cytosol)
   Genes: mmp1548 or mmp0130

2. Malonyl-CoA:pyruvate carboxyltransferase, EC 2.1.3.1
   Acetyl-CoA + Oxaloacetate => Pyruvate + Malonyl-CoA  (cytosol)

3. isochorismate:2-oxoglutarate:cyclodienyltransferase(decarboxylating,, EC 2.5.1.64, 4.1.1.71, 4.1.3.-
   CO2 + Pyruvate + SHCHC => H+ + 2-Oxoglutarate + Isochorismate  (cytosol)

4. dTDP-4-amino-4,6-dideoxy-D-glucose:2-oxoglutarate aminotransferase, EC 2.6.1.33
   2-Oxoglutarate + dTDP-4-amino-4,6-dideoxy-D-glucose <=> L-Glutamate + dTDP-4-oxo-6-deoxy-D-glucose  (cytosol)
   Genes: mmp0351

5. LL-2,6-diaminoheptanedioate:2-Oxoglutarate aminotransferase, EC 4.2.1.-
   H+ + H2O + L-Glutamate + tetrahydrodipicolinate <=> 2-Oxoglutarate + LL-2,6-Diaminopimelate  (cytosol)
   Genes: mmp1527

6. Citramalate_synthase, EC 2.3.3.-, 2.3.1.182
   Acetyl-CoA + H2O + Pyruvate => H+ + CoA + Citramalate  (cytosol)
   Genes: mmp1018

7. (R)-2-Methylmalate hydro-lyase, EC 4.2.1.35
   Citramalate <=> H2O + Citraconate  (cytosol)
   Genes: mmp1149

8. Isopropylmalate_isomerase
   2 H+ + H2O + Citraconate <=> H2 + D-erythro-3-Methylmalate  (cytosol)
   Genes: mmp1480

9. Methylmalate_dehydrogenase, EC 1.1.1.85
   NAD + H2 + D-erythro-3-Methylmalate <=> 2 H+ + CO2 + NADH + 2-Oxobutyrate  (cytosol)
   Genes: mmp0539

10. 2-aceto-2-hydroxybutanoate synthase, EC 4.1.3.18
   H+ + Pyruvate + 2-Oxobutyrate => CO2 + 2-Aceto-2-hydroxybutanoate  (cytosol)
   Genes: mmp0650 or mmp0651

11. ketol-acid reductoisomerase (2-Acetolactate), EC 1.1.1.86
   H+ + NADPH + 2-Aceto-2-hydroxybutanoate <=> NADP + 2,3-Dihydroxy-3-methylvalerate  (cytosol)
   Genes: mmp0654

12. Carbon monoxide dehydrogenase
   3 H+ + CO2 + Reducedferredoxin <=> H2O + Oxidizedferredoxin + 0.5 H2 + CO  (cytosol)
   Genes: mmp0979 and mmp0980 and mmp0981 and mmp0982 and mmp0983 and mmp0984 and mmp0985

13. Acetyl-CoA synthase, EC 6.2.1.1
   CoA + 5-Methyl-H4MPT + 0.5 H2 + CO <=> H+ + Acetyl-CoA + H4MPT  (cytosol)
   Genes: mmp0979 and mmp0980 and mmp0981 and mmp0982 and mmp0983 and mmp0984 and mmp0985

14. b-ketoacyl synthetase (n-C14:0), EC 2.3.1.41
   17 H+ + Acetyl-CoA + 12 NADPH + 6 Malonyl-CoA => 6 CO2 + 7 CoA + 5 H2O + 12 NADP + Myristic acid  (cytosol)

15. fatty acid synthase (n-C16:0), EC 2.3.1.85
   3 H+ + 2 NADPH + Myristic acid + Malonyl-CoA => CO2 + CoA + H2O + 2 NADP + Palmitate  (cytosol)

16. fatty acid synthase (n-C18:0), EC 2.3.1.85
   3 H+ + 2 NADPH + Palmitate + Malonyl-CoA => CO2 + CoA + H2O + 2 NADP + ocdca  (cytosol)

17. acyl-[acyl-carrier-protein] synthetase  (n-C18:0), EC 6.2.1.20
   H+ + ATP + ocdca + ACP => PPi + AMP + Octadecanoyl-ACP  (cytosol)

18. C180SN
   7 CO2 + 8 H2O + 16 NADP + 7 ACP + Octadecanoyl-ACP => 23 H+ + 16 NADPH + 7 Malonyl-acyl-carrierprotein- + Acetoacetyl-ACP  (cytosol)

19. beta-ketoacyl-ACP synthase (2), EC 2.3.1.180
   CO2 + CoA + Acetoacetyl-ACP => H+ + Acetyl-CoA + Malonyl-acyl-carrierprotein-  (cytosol)
   Genes: mmp1211

20. Dihydromethanopterin reductase, EC 1.5.1.47
   H+ + NADPH + 7,8-Dihydromethanopterin <=> NADP + H4MPT  (cytosol)

21. Reduced ferredoxin:H+ oxidoreductase, EC 1.12.7.2, 1.12.99.-
   2 H+ + Reducedferredoxin <=> Oxidizedferredoxin + H2  (cytosol)

22. (S)-Malate:NADP+ oxidoreductase, EC 1.1.1.82
   H+ + NADPH + Oxaloacetate => NADP + L-Malate  (cytosol)
   Genes: mmp0645

23. 2-Oxo-4-methyl-3-carboxypentanoate decarboxylation
   H+ + 2-isopropyl-3-oxosuccinate => CO2 + 4MOP  (cytosol)

24. Hexaprenyl-pyrophosphate-synthase, EC 2.5.1.83
   3 PPi + all-trans-Hexaprenyl diphosphate => 3 Isopentenyldiphosphate + Farnesyldiphosphate  (cytosol)

25. (S)-3-methyl-2-oxopentanoate:NAD+ 2-oxidoreductase, EC 1.2.1.25
   CoA + NAD + 3MOP => CO2 + NADH + 2-Methylbutyryl-CoA  (cytosol)
   Genes: mmp1259

26. ATP:nucleoside-phosphate phosphotransferase, EC 2.7.4.4, 2.7.4.14, 2.7.4.22, 2.7.4.-
   ATP + UMP => ADP + UDP  (cytosol)
   Genes: mmp0385

27. 5'-Inosinate phosphoribohydrolase, EC 3.2.2.12
   ribose-5-phosphate + HYXN => H2O + IMP  (cytosol)

28. 2,3-diketo-5-methylthio-1-phosphopentane degradation reaction
   3 H2O + 2 NAD + 2,3-diketo5-methylthio-1-phosphopentane => 5 H+ + Phosphate + Formate + 2 NADH + 4-methylthio 2-oxobutyrate  (cytosol)

29. rxn05023, EC 3.1.2.-
   H2O + 1,4-Dihydroxy-2-naphthoyl-CoA => H+ + CoA + 1-4-Dihydroxy-2-naphthoate  (cytosol)

30. L-Serine hydro-lyase (adding homocysteine), EC 4.2.1.22
   H2S + L-Serine => H2O + L-Cysteine  (cytosol)

31. Thiol:fumarate reductase
   Fumarate + CoM + HTP => Succinate + CoM-S-S-CoB  (cytosol)
   Genes: mmp1277 and mmp1067

32. F420:NADP oxidoreductase
   NADP + Reduced coenzyme F420 <=> H+ + NADPH + Coenzyme F420  (cytosol)
   Genes: mmp1550

33. UDP-N-acetyl-D-mannosamine:NAD+ 1-oxidoreductase, EC 1.1.1.-
   H2O + 2 NAD + UDP-N-acetyl-D-mannosamine <=> 3 H+ + 2 NADH + UDP-N-acetyl-D-mannosaminouronate  (cytosol)
   Genes: mmp0706

34. Pyruvaldehyde:NAD+ oxidoreductase, EC 1.2.1.22, 1.2.1.23
   H2O + NAD + 2-Oxopropanal => 2 H+ + NADH + Pyruvate  (cytosol)

35. Pyruvaldehyde:NADP+ oxidoreductase, EC 1.2.1.49
   H2O + NADP + 2-Oxopropanal => 2 H+ + NADPH + Pyruvate  (cytosol)

36. dCMP aminohydrolase, EC 3.5.4.12
   H+ + H2O + dCMP => NH3 + dUMP  (cytosol)
   Genes: mmp1426

37. Methanol diffusion
   Methanol [extracellular space] <=> Methanol [cytosol]

38. Methanol: coenzyme M methyltransferase, EC 2.1.1.-, 2.1.1.90
   CoM + Methanol <=> H2O + Methyl CoM  (cytosol)